One subsystem of Lactobacillus agilis strain UMNLA2 (Tjmoutinho/Lactobacillus), a genome-scale metabolic model of Ligilactobacillus agilis: 3 reactions and 6 genes.
The model file names no subsystems; reactions are grouped by the subsystem or pathway that their identifiers have in BiGG, VMH, KEGG or MetaCyc, so a group may be only a fragment of its pathway.

reaction | equation | compartment | EC | gene rule | PMID
ATP:acetate phosphotransferase | ATP + Acetate <=> ADP + Acetylphosphate | cytosol | 2.7.2.1, 2.7.2.15 | 1601_._11_._peg_._1948 or 1601_._11_._peg_._2075 or 1601_._11_._peg_._806 | -
acetyl-CoA:phosphate acetyltransferase | Phosphate + Acetyl-CoA <=> CoA + Acetylphosphate | cytosol | 2.3.1.8 | 1601_._11_._peg_._1180 | -
L-arginine:taurine amidinotransferase | L-Arginine + Taurine <=> Ornithine + Taurocyamine | cytosol | 2.1.4.1 | 1601_._11_._peg_._1835 or 1601_._11_._peg_._361 | -

Subsystem: Taurine and hypotaurine metabolism